Peptidoglycan biosynthesis in Enterococcus sp. FDAARGOS_553
Subsystem of 2420313.3 (emmamglass/PATHGENN), a genome-scale metabolic model of Enterococcus sp. FDAARGOS_553. It holds 7 reactions and 10 genes.
The model file names no subsystems; reactions are grouped by the subsystem or pathway that their identifiers have in BiGG, VMH, KEGG or MetaCyc, so a group may be only a fragment of its pathway.
Gene identifiers with a prefix, such as ega:AL523_12355, appear to be sequence matches in KEGG and can belong to other species.

1. Undecaprenyl-diphosphate phosphohydrolase (rxn03901_c), EC 3.6.1.27
   Bactoprenyl diphosphate + H2O → Undecaprenylphosphate + Phosphate + 2 H+  (cytosol)
   Genes: ega:AL523_12355 or plut:EI981_11930 or edu:LIU_02555 or ecas:ECBG_02261

2. Udpmurac(Oyl-L-Ala-D-Gamma-Glu-L-Lys-D-Ala-D-Ala):Undecaprenyl-Phosphate Phospho-N-Acetylmuramoyl-Pentapeptide-Transferase (rxn03903_c), EC 2.7.8.13
   UDPMurAc(oyl-L-Ala-D-gamma-Glu-L-Lys-D-Ala-D-Ala) + Undecaprenylphosphate ⇌ MurAc(oyl-L-Ala-D-gamma-Glu-L-Lys-D-Ala-D-Ala)-diphospho- undecaprenol + UMP  (cytosol)
   Genes: ecas:ECBG_02831

3. Udp-N-Acetylmuramoyl-L-Alanyl-Gamma-D-Glutamyl-Meso-2,6-Diaminopimeloyl-D-Alanyl-D-Alanine:Undecaprenyl-Phosphate Phospho-N-Acetylmuramoyl-Pentapeptide-Transferase (rxn03904_c), EC 2.7.8.13
   Undecaprenylphosphate + UDP-N-acetylmuramoyl-L-alanyl-D-glutamyl-6-carboxy-L-lysyl-D-alanyl- D-alanine ⇌ Undecaprenyl-diphospho-N-acetylmuramoyl-L-alanyl-D-glutamyl-meso-2-6-diaminopimeloyl-D-alanyl-D-alanine + UMP  (cytosol)
   Genes: ecas:ECBG_02831

4. Udp-N-Acetyl-D-Glucosamine:Undecaprenyl-Diphospho-N-Acetylmuramoyl-L-Alanyl-Gamma-D-Glutamyl-Meso-2,6-Diaminopimeloyl-D-Alanyl-D-Alanine 4-Beta-N-Acetylglucosaminlytransferase (rxn03408_c), EC 2.4.1.227
   Undecaprenyl-diphospho-N-acetylmuramoyl-L-alanyl-D-glutamyl-meso-2-6-diaminopimeloyl-D-alanyl-D-alanine + UDP-N-acetylglucosamine ⇌ Undecaprenyl-diphospho-N-acetylmuramoyl--N-acetylglucosamine-L-ala-D-glu-meso-2-6-diaminopimeloyl-D-ala-D-ala + UDP  (cytosol)
   Genes: ecas:ECBG_02833

5. Udp-N-Acetyl-D-Glucosamine:N-Acetyl-Alpha-D-Muramyl(Oyl-L-Ala-Gamma-D-Glu-L-Lys-D-Ala-D-Ala)-Diphosphoundecaprenol 4-Beta-N-Acetylglucosaminlytransferase (rxn03933_c), EC 2.4.1.227
   UDP-N-acetylglucosamine + MurAc(oyl-L-Ala-D-gamma-Glu-L-Lys-D-Ala-D-Ala)-diphospho- undecaprenol ⇌ Undecaprenyl-diphospho-N-acetylmuramoyl-(N-acetylglucosamine)-L-alanyl-gamma-D-glutamyl-L-lysyl-D-alanyl-D-alanine + UDP  (cytosol)
   Genes: ecas:ECBG_02833

6. Udp-N-Acetylmuramoyl-L-Alanyl-D-Glutamate:L-Lysine Gamma-Ligase (Adp-Forming) (rxn02009_c), EC 6.3.2.7
   ATP + L-Lysine + UDP-N-acetylmuramoyl-L-alanyl-D-glutamate → UDP-N-acetylmuramoyl-L-alanyl-D-glutamyl-L-lysine + ADP + Phosphate + H+  (cytosol)
   Genes: ecas:ECBG_02266

7. Udp-N-Acetylmuramoyl-L-Alanyl-D-Glutamyl-L-Lysine:Alanyl-D-Alanine Ligase (Adp-Forming) (rxn03140_c), EC 6.3.2.10
   UDP-N-acetylmuramoyl-L-alanyl-D-glutamyl-L-lysine + ATP + Ala-Ala ⇌ UDP-N-acetylmuramoyl-L-alanyl-D-glutamyl-L-lysyl-D-alanyl-D-alanine + ADP + Phosphate + H+  (cytosol)
   Genes: ega:AL523_02640 or hmo:HM1_1592 or slac:SKTS_14590